Pathway: Metabolic pathways - Oncorhynchus mykiss (rainbow trout) (part 3 of 15)
KEGG pathway omy01100
Organism: Oncorhynchus mykiss (rainbow trout) (Eukaryotes > Animals > Fishes > other Teleostei)
The steps and any description are KEGG's general ones. This genome's genes are matched to them by orthology.

Leucine degradation, leucine => acetoacetate + acetyl-CoA (module M00036, complete in this genome):
5. From the product of step 3: 3-Methylbutanoyl-CoA <=> 3-Methylcrotonyl-CoA. 3-Methylbutanoyl-CoA + FAD <=> 3-Methylcrotonyl-CoA + FADH2 (R04095, EC 1.3.8.4, 1.3.8.7). Catalysed by acyl-CoA dehydrogenase: acadm; isovaleryl-CoA dehydrogenase: ivd (110498206).
6. 3-Methylcrotonyl-CoA <=> 3-Methylglutaconyl-CoA. ATP + 3-Methylcrotonyl-CoA + HCO3- <=> ADP + Orthophosphate + 3-Methylglutaconyl-CoA (R04138, EC 6.4.1.4). Catalysed by 3-methylcrotonyl-CoA carboxylase alpha subunit: 110521595, 110524466; 3-methylcrotonyl-CoA carboxylase beta subunit: si:ch211-198n5.11 (110524416), mccc2 (110536500).
7. 3-Methylglutaconyl-CoA <=> (S)-3-Hydroxy-3-methylglutaryl-CoA. (S)-3-Hydroxy-3-methylglutaryl-CoA <=> 3-Methylglutaconyl-CoA + H2O (R02085, EC 4.2.1.18). Catalysed by methylglutaconyl-CoA hydratase: auh (110523153).
8. (S)-3-Hydroxy-3-methylglutaryl-CoA <=> Acetoacetate. (S)-3-Hydroxy-3-methylglutaryl-CoA <=> Acetyl-CoA + Acetoacetate (R01360, EC 4.1.3.4). Catalysed by hydroxymethylglutaryl-CoA lyase: 110498025, hmgcll1 (110499374), 110502696, 110505425.

Gluconeogenesis, oxaloacetate => fructose-6P (module M00003, complete in this genome):
1. Oxaloacetate <=> Phosphoenolpyruvate. GTP + Oxaloacetate <=> GDP + Phosphoenolpyruvate + CO2 (R00431, EC 4.1.1.32). Catalysed by phosphoenolpyruvate carboxykinase (GTP): 100135908, pck2 (110489769), pck1 (110493880). Alternatively: ITP + Oxaloacetate <=> IDP + Phosphoenolpyruvate + CO2 (R00726, EC 4.1.1.32). Catalysed by phosphoenolpyruvate carboxykinase (GTP): 100135908, pck2, pck1.
2. Phosphoenolpyruvate <=> 2-Phospho-D-glycerate. Reaction R00658 (eno1a, 110488376, 110491163, eno1b, 110496201, eno3, 110509600, 110537439, eno4), as in step 9 of module M00001.
3. 2-Phospho-D-glycerate <=> 3-Phospho-D-glycerate. Reaction R01518 (pgam1b, 110499339, 110502667, 110509748, 110523533, 118940026, 110500043, 110524766), as in step 8 of module M00001.
4. 3-Phospho-D-glycerate <=> 3-Phospho-D-glyceroyl phosphate. Reaction R01512 (110533595, pgk1), as in step 7 of module M00001.
5. 3-Phospho-D-glyceroyl phosphate <=> D-Glyceraldehyde 3-phosphate. Reaction R01061 (gapdh, 100329212, 110489300, 110496191, 110496193, 100135863, gapdhs), as in step 6 of module M00001.
6. D-Glyceraldehyde 3-phosphate <=> Glycerone phosphate. Reaction R01015 (110488374, 110489325, 110496202, 110517847), as in step 5 of module M00001.
7. Glycerone phosphate + D-Glyceraldehyde 3-phosphate <=> D-Fructose 1,6-bisphosphate. Reaction R01068 (110488635, 110491790, 110498803, 110503925, 110504840, 110507766, 110521904, 110539093, aldocb), as in step 4 of module M00001.
8. D-Fructose 1,6-bisphosphate <=> D-Fructose 6-phosphate. D-Fructose 1,6-bisphosphate + H2O <=> D-Fructose 6-phosphate + Orthophosphate (R00762, EC 3.1.3.11). Catalysed by fructose-1,6-bisphosphatase I: 100136618, fbp2 (110525137), fbp1a (110536494), 110537035.

Glucuronate pathway (uronate pathway) (module M00014, complete in this genome):
1. UDP-glucose <=> UDP-glucuronate. UDP-glucose + H2O + 2 NAD+ <=> UDP-glucuronate + 2 NADH + 2 H+ (R00286, EC 1.1.1.22). Catalysed by UDPglucose 6-dehydrogenase: 110510099, 110518820, 110534110, 118936829.
2. UDP-glucuronate <=> beta-D-Glucuronoside. UDP-glucuronate + ROH <=> UDP + beta-D-Glucuronoside (R01383, EC 2.4.1.17). Catalysed by glucuronosyltransferase: 110489961, 110491705, 110492036, 110492262, 110500630, 110500636, 110500688, 110501343, 110501489, 110502045, 110506462, 110506463, 110506464, 110509173, ugt5g2 (110509371), 110525429, 110525460, 110525461, 110526346, 110526348, ugt5g1 (110531670), 110533254, 110533255, 110535845, 110536871, 110537351, 118936302, 118943577.
3. beta-D-Glucuronoside <=> D-Glucuronate. H2O + beta-D-Glucuronoside <=> D-Glucuronate + Alcohol (R01478, EC 3.2.1.31). Catalysed by beta-glucuronidase: gusb (110533291), 110537844; klotho: kl (110533256).
4. D-Glucuronate <=> L-Gulonate. L-Gulonate + NADP+ <=> D-Glucuronate + NADPH + H+ (R01481, EC 1.1.1.2). Catalysed by alcohol dehydrogenase (NADP+): akr1a1b (110521781), 110524697, akr1a1a (110536147).
5. L-Gulonate <=> 3-Dehydro-L-gulonate. L-Gulonate + NAD+ <=> 3-Dehydro-L-gulonate + NADH + H+ (R02640, EC 1.1.1.45). Catalysed by L-gulonate 3-dehydrogenase: cryl1 (110520403).
6. 3-Dehydro-L-gulonate <=> L-Xylulose. 3-Dehydro-L-gulonate <=> L-Xylulose + CO2 (R01905, EC 4.1.1.34). Catalysed by dehydro-L-gulonate decarboxylase: bkgd (110537485).
7. L-Xylulose <=> Xylitol. Xylitol + NADP+ <=> L-Xylulose + NADPH + H+ (R01904, EC 1.1.1.10). Catalysed by L-xylulose reductase: dcxr (110499225).
8. Xylitol <=> D-Xylulose. Xylitol + NAD+ <=> D-Xylulose + NADH + H+ (R01896, EC 1.1.1.14). Catalysed by L-iditol 2-dehydrogenase: 110506435, sord (110526320).
9. D-Xylulose <=> D-Xylulose 5-phosphate. ATP + D-Xylulose <=> ADP + D-Xylulose 5-phosphate (R01639, EC 2.7.1.17). Catalysed by xylulokinase: xylb (110489735).

N-glycan biosynthesis, complex type (module M00075, complete in this genome):
1. (GlcNAc)3 (Man)5 (Asn)1 <=> (GlcNAc)3 (Man)3 (Asn)1. G00013 + 2 H2O <=> G00014 + 2 alpha-D-Mannose (R05984, EC 3.2.1.114). Catalysed by alpha-mannosidase II: man2a2 (110522404), 110523878, 110536799.
2. (GlcNAc)3 (Man)3 (Asn)1 <=> (GlcNAc)4 (Man)3 (Asn)1. UDP-N-acetyl-D-glucosamine + G00014 <=> UDP + G00015 (R05985, EC 2.4.1.143). Catalysed by alpha-1,6-mannosyl-glycoprotein beta-1,2-N-acetylglucosaminyltransferase: 110522294, 110522477, 110529676, 110529848.
3. (GlcNAc)4 (Man)3 (Asn)1 <=> (GlcNAc)5 (Man)3 (Asn)1. UDP-N-acetyl-D-glucosamine + G00015 <=> UDP + G00019 (R05986, EC 2.4.1.144). Catalysed by beta-1,4-mannosyl-glycoprotein beta-1,4-N-acetylglucosaminyltransferase: 110485598, mgat3b (110495067), 110538027, 110538028.
4. From the product of step 2: (GlcNAc)4 (Man)3 (Asn)1 <=> (GlcNAc)5 (Man)3 (Asn)1. UDP-N-acetyl-D-glucosamine + G00015 <=> UDP + G00020 (R05987, EC 2.4.1.145). Catalysed by alpha-1,3-mannosylglycoprotein beta-1,4-N-acetylglucosaminyltransferase A/B: 110488798, 110488910, mgat4a (110501313), 110504700, 110505003, mgat4b (110505105).
5. (GlcNAc)5 (Man)3 (Asn)1 <=> (GlcNAc)6 (Man)3 (Asn)1. UDP-N-acetyl-D-glucosamine + G00020 <=> UDP + G00021 (R05991, EC 2.4.1.155). Catalysed by alpha-1,3(6)-mannosylglycoprotein beta-1,6-N-acetyl-glucosaminyltransferase: 110495947, 110527561; mannosyl alpha-1,6-glycoprotein beta-1,6-N-acetyl-glucosaminyltransferase, isozyme B: 110486558, 110495135.
6. (GlcNAc)6 (Man)3 (Asn)1 <=> (GlcNAc)7 (Man)3 (Asn)1. UDP-N-acetyl-D-glucosamine + G00021 <=> UDP + G00022 (R05992, EC 2.4.1.201). Catalysed by alpha-1,3-mannosylglycoprotein beta-1,4-N-acetylglucosaminyltransferase C: 110492713, mgat4c (110499683), 110499798, 110524434, 110524488.
7. From the product of step 2: (GlcNAc)4 (Man)3 (Asn)1 <=> Core fucose. GDP-L-fucose + G00015 <=> GDP + Core fucose (R05988, EC 2.4.1.68). Catalysed by glycoprotein 6-alpha-L-fucosyltransferase: 110498325, 110504230, 110521089, fut8b (110529771).
8. Core fucose <=> (Gal)2 (GlcNAc)4 (LFuc)1 (Man)3 (Asn)1. 2 UDP-D-galactose + Core fucose <=> 2 UDP + G00017 (R05989, EC 2.4.1.38). Catalysed by beta-1,4-galactosyltransferase 1: 110488860, 110497417, 110505061, 110533181, 110534462; beta-1,4-galactosyltransferase 2: b4galt2 (110508729), 110530319; beta-1,4-galactosyltransferase 3: 110488474, b4galt3 (110492567), 110516329.
9. (Gal)2 (GlcNAc)4 (LFuc)1 (Man)3 (Asn)1 <=> DS 3. 2 CMP-N-acetylneuraminate + G00017 <=> 2 CMP + DS 3 (R05990, EC 2.4.3.1). Catalysed by beta-galactoside alpha-2,6-sialyltransferase (sialyltransferase 1): st6gal1 (110490100).

Adenine ribonucleotide degradation, AMP => Urate (module M00958, complete in this genome):
1. AMP <=> IMP. AMP + H2O <=> IMP + Ammonia (R00181, EC 3.5.4.6). Catalysed by AMP deaminase: 110491160, 110492254, 110494343, 110499075, 110506480, 110524028, 110526368, 110528095, 110532352, 110532811.
2. IMP <=> Inosine. IMP + H2O <=> Inosine + Orthophosphate (R01126, EC 3.1.3.5). Catalysed by 5'-nucleotidase: 110485755, nt5m (110491452), 110492911, 110493471, nt5c1aa (110496747), 110497997, 110505450, 110522547, 110522548, nt5c2l1 (110523681), nt5c2a (110527870), 110536356, 118964468; 5'-nucleotidase: 110498125, 110522099, 110529479.
3. From the substrate of step 1: AMP <=> Adenosine. AMP + H2O <=> Adenosine + Orthophosphate (R00183, EC 3.1.3.5). Catalysed by 5'-nucleotidase: 110485755, nt5m, 110492911, 110493471, nt5c1aa, 110497997, 110505450, 110522547, 110522548, nt5c2l1, nt5c2a, 110536356, 118964468; 5'-nucleotidase: 110498125, 110522099, 110529479.
4. Adenosine <=> Inosine. Adenosine + H2O <=> Inosine + Ammonia (R01560, EC 3.5.4.4). Catalysed by adenosine deaminase: 100136795, 110532631; purine-nucleoside/S-methyl-5'-thioadenosine phosphorylase / adenosine deaminase: lacc1; adenosine deaminase CECR1: 110498230, ada2b (110500066).
5. Inosine <=> Hypoxanthine. Inosine + Orthophosphate <=> Hypoxanthine + alpha-D-Ribose 1-phosphate (R01863, EC 2.4.2.1). Catalysed by purine-nucleoside phosphorylase: pnp4b (110486604), pnp4a (110494149), 110495269, 110500424, 110506577, pnp6 (110520537), 110530769, 110531584; purine-nucleoside/S-methyl-5'-thioadenosine phosphorylase / adenosine deaminase: lacc1.
6. Hypoxanthine <=> Xanthine. Hypoxanthine + NAD+ + H2O <=> Xanthine + NADH + H+ (R01768, EC 1.17.1.4). Catalysed by xanthine dehydrogenase/oxidase: xdh (110498216). Alternatively: Hypoxanthine + Oxygen + H2O <=> Xanthine + Hydrogen peroxide (R01769, EC 1.17.3.2). Catalysed by xanthine dehydrogenase/oxidase: xdh.
7. Xanthine <=> Urate. Xanthine + NAD+ + H2O <=> Urate + NADH + H+ (R02103, EC 1.17.1.4). Catalysed by xanthine dehydrogenase/oxidase: xdh. Alternatively: Xanthine + H2O + Oxygen <=> Urate + Hydrogen peroxide (R02107, EC 1.17.3.2). Catalysed by xanthine dehydrogenase/oxidase: xdh.

Deoxyribonucleotide biosynthesis, ADP/GDP/CDP/UDP => dATP/dGTP/dCTP/dUTP (module M00053, complete in this genome):
1. ADP <=> dADP. dADP + Thioredoxin disulfide + H2O <=> Thioredoxin + ADP (R02017, EC 1.17.4.1). Catalysed by ribonucleoside-diphosphate reductase subunit M1: 110533741, 110537378; ribonucleoside-diphosphate reductase subunit M2: rrm2b (110487817), rrm2 (110522065), 110529451.
2. dADP <=> dATP. ATP + dADP <=> ADP + dATP (R01137, EC 2.7.4.6). Catalysed by nucleoside-diphosphate kinase: 100135963, nme4 (100301668), nme7 (100301725), ndkb (100305319), 110494618, nme2a (110498934), nme6 (110522647), nme3 (110537887), 110538120; adenylate/nucleoside-diphosphate kinase: ak9 (110522369).
3. New starting compound: GDP <=> dGDP. dGDP + Thioredoxin disulfide + H2O <=> GDP + Thioredoxin (R02019, EC 1.17.4.1). Catalysed by ribonucleoside-diphosphate reductase subunit M1: 110533741, 110537378; ribonucleoside-diphosphate reductase subunit M2: rrm2b, rrm2, 110529451.
4. dGDP <=> dGTP. ATP + dGDP <=> ADP + dGTP (R01857, EC 2.7.4.6). Catalysed by nucleoside-diphosphate kinase: 100135963, nme4, nme7, ndkb, 110494618, nme2a, nme6, nme3, 110538120; adenylate/nucleoside-diphosphate kinase: ak9.
5. New starting compound: CDP <=> dCDP. dCDP + Thioredoxin disulfide + H2O <=> Thioredoxin + CDP (R02024, EC 1.17.4.1). Catalysed by ribonucleoside-diphosphate reductase subunit M1: 110533741, 110537378; ribonucleoside-diphosphate reductase subunit M2: rrm2b, rrm2, 110529451.
6. dCDP <=> dCTP. ATP + dCDP <=> ADP + dCTP (R02326, EC 2.7.4.6). Catalysed by nucleoside-diphosphate kinase: 100135963, nme4, nme7, ndkb, 110494618, nme2a, nme6, nme3, 110538120; adenylate/nucleoside-diphosphate kinase: ak9.
7. New starting compound: UDP <=> dUDP. dUDP + Thioredoxin disulfide + H2O <=> Thioredoxin + UDP (R02018, EC 1.17.4.1). Catalysed by ribonucleoside-diphosphate reductase subunit M1: 110533741, 110537378; ribonucleoside-diphosphate reductase subunit M2: rrm2b, rrm2, 110529451.
8. dUDP <=> dUTP. ATP + dUDP <=> ADP + dUTP (R02331, EC 2.7.4.6). Catalysed by nucleoside-diphosphate kinase: 100135963, nme4, nme7, ndkb, 110494618, nme2a, nme6, nme3, 110538120; adenylate/nucleoside-diphosphate kinase: ak9.

Heparan sulfate degradation (module M00078, complete in this genome):
1. Heparan sulfate <=> (GlcA)2 (GlcN)1 (GlcNAc)1 (LIdoA)1 (S)4. Heparan sulfate + H2O <=> Heparan sulfate + G13034 (R07811, EC 3.2.1.166, 3.2.1.-). Catalysed by heparanase: hpse (110523793); heparanase 2: 110499532, hpse2 (118943876).
2. (GlcA)2 (GlcN)1 (GlcNAc)1 (LIdoA)1 (S)4 <=> (GlcA)2 (GlcN)1 (GlcNAc)1 (LIdoA)1 (S)3. G13034 + H2O <=> G13035 + Sulfate (R07812, EC 3.1.6.13). Catalysed by iduronate 2-sulfatase: ids (110504761).
3. (GlcA)2 (GlcN)1 (GlcNAc)1 (LIdoA)1 (S)3 <=> (GlcA)2 (GlcN)1 (GlcNAc)1 (S)3. G13035 + H2O <=> G13036 + L-Iduronic acid (R07813, EC 3.2.1.76). Catalysed by L-iduronidase: idua (110536216).
4. (GlcA)2 (GlcN)1 (GlcNAc)1 (S)3 <=> (GlcA)2 (GlcN)1 (GlcNAc)1 (S)2. G13036 + H2O <=> G13037 + Sulfate (R07814, EC 3.10.1.1). Catalysed by N-sulfoglucosamine sulfohydrolase: sgsh (110485478), 110485486.
5. (GlcA)2 (GlcN)1 (GlcNAc)1 (S)2 <=> (GlcA)2 (GlcNAc)2 (S)2. Acetyl-CoA + G13037 <=> CoA + G13038 (R07815, EC 2.3.1.78). Catalysed by heparan-alpha-glucosaminide N-acetyltransferase: hgsnat (110514029), 110515920, si:dkey-192p21.6 (110532528).
6. (GlcA)2 (GlcNAc)2 (S)2 <=> (GlcA)2 (GlcNAc)1 (S)2. G13038 + H2O <=> G13039 + N-Acetyl-D-glucosamine (R07816, EC 3.2.1.50). Catalysed by alpha-N-acetylglucosaminidase: naglu (110491697).
7. (GlcA)2 (GlcNAc)1 (S)2 <=> (GlcA)2 (GlcNAc)1 (S)1. Reaction R07817. No gene is listed for this step.
8. (GlcA)2 (GlcNAc)1 (S)1 <=> (GlcA)1 (GlcNAc)1 (S)1. G13040 + H2O <=> G09660 + D-Glucuronate (R07818, EC 3.2.1.31). Catalysed by beta-glucuronidase: gusb, 110537844.
9. (GlcA)1 (GlcNAc)1 (S)1 <=> (GlcA)1 (GlcNAc)1. G09660 + H2O <=> G02632 + Sulfate (R07819, EC 3.1.6.14). Catalysed by N-acetylglucosamine-6-sulfatase: gnsa (110511600), gnsb (110523334), 118942865.

beta-Oxidation, peroxisome, VLCFA (module M00861, complete in this genome):
1. (6Z,9Z,12Z,15Z,18Z,21Z)-Tetracosahexaenoyl-CoA => (2E,6Z,9Z,12Z,15Z,18Z,21Z)-Tetracosaheptaenoyl-CoA. (6Z,9Z,12Z,15Z,18Z,21Z)-Tetracosahexaenoyl-CoA + Oxygen <=> (2E,6Z,9Z,12Z,15Z,18Z,21Z)-Tetracosaheptaenoyl-CoA + Hydrogen peroxide (R07934, EC 1.3.3.6). Catalysed by acyl-CoA oxidase: 110485953, acox1, acox3.
2. (2E,6Z,9Z,12Z,15Z,18Z,21Z)-Tetracosaheptaenoyl-CoA => (3R,6Z,9Z,12Z,15Z,18Z,21Z)-3-Hydroxytetracosahexaenoyl-CoA. (3R,6Z,9Z,12Z,15Z,18Z,21Z)-3-Hydroxytetracosahexaenoyl-CoA <=> (2E,6Z,9Z,12Z,15Z,18Z,21Z)-Tetracosaheptaenoyl-CoA + H2O (R07935, EC 4.2.1.119). Catalysed by (3R)-3-hydroxyacyl-CoA dehydrogenase / 3a,7a,12a-trihydroxy-5b-cholest-24-enoyl-CoA hydratase / enoyl-CoA hydratase 2: hsd17b4 (110525264).
3. (3R,6Z,9Z,12Z,15Z,18Z,21Z)-3-Hydroxytetracosahexaenoyl-CoA => (6Z,9Z,12Z,15Z,18Z,21Z)-3-Oxotetracosahexaenoyl-CoA. (3R,6Z,9Z,12Z,15Z,18Z,21Z)-3-Hydroxytetracosahexaenoyl-CoA + NAD+ <=> (6Z,9Z,12Z,15Z,18Z,21Z)-3-Oxotetracosahexaenoyl-CoA + NADH + H+ (R07936, EC 1.1.1.-). Catalysed by (3R)-3-hydroxyacyl-CoA dehydrogenase / 3a,7a,12a-trihydroxy-5b-cholest-24-enoyl-CoA hydratase / enoyl-CoA hydratase 2: hsd17b4.
4. (6Z,9Z,12Z,15Z,18Z,21Z)-3-Oxotetracosahexaenoyl-CoA => (4Z,7Z,10Z,13Z,16Z,19Z)-Docosahexaenoyl-CoA. (4Z,7Z,10Z,13Z,16Z,19Z)-Docosahexaenoyl-CoA + Acetyl-CoA <=> CoA + (6Z,9Z,12Z,15Z,18Z,21Z)-3-Oxotetracosahexaenoyl-CoA (R07937, EC 2.3.1.16, 2.3.1.176). Catalysed by acetyl-CoA acyltransferase 1: acaa1; sterol carrier protein 2: scp2a (110531018).
5. New starting compound: (6Z,9Z,12Z,15Z,18Z)-Tetracosapentaenoyl-CoA => (2E,6Z,9Z,12Z,15Z,18Z)-Tetracosahexaenoyl-CoA. (6Z,9Z,12Z,15Z,18Z)-Tetracosapentaenoyl-CoA + Oxygen <=> (2E,6Z,9Z,12Z,15Z,18Z)-Tetracosahexaenoyl-CoA + Hydrogen peroxide (R07950, EC 1.3.3.6). Catalysed by acyl-CoA oxidase: 110485953, acox1, acox3.
6. (2E,6Z,9Z,12Z,15Z,18Z)-Tetracosahexaenoyl-CoA => (3R,6Z,9Z,12Z,15Z,18Z)-3-Hydroxytetracosapentaenoyl-CoA. (3R,6Z,9Z,12Z,15Z,18Z)-3-Hydroxytetracosapentaenoyl-CoA <=> (2E,6Z,9Z,12Z,15Z,18Z)-Tetracosahexaenoyl-CoA + H2O (R07951, EC 4.2.1.119). Catalysed by (3R)-3-hydroxyacyl-CoA dehydrogenase / 3a,7a,12a-trihydroxy-5b-cholest-24-enoyl-CoA hydratase / enoyl-CoA hydratase 2: hsd17b4.
7. (3R,6Z,9Z,12Z,15Z,18Z)-3-Hydroxytetracosapentaenoyl-CoA => (6Z,9Z,12Z,15Z,18Z)-3-Oxotetracosapentaenoyl-CoA. (3R,6Z,9Z,12Z,15Z,18Z)-3-Hydroxytetracosapentaenoyl-CoA + NAD+ <=> (6Z,9Z,12Z,15Z,18Z)-3-Oxotetracosapentaenoyl-CoA + NADH + H+ (R07952, EC 1.1.1.-). Catalysed by (3R)-3-hydroxyacyl-CoA dehydrogenase / 3a,7a,12a-trihydroxy-5b-cholest-24-enoyl-CoA hydratase / enoyl-CoA hydratase 2: hsd17b4.
8. (6Z,9Z,12Z,15Z,18Z)-3-Oxotetracosapentaenoyl-CoA => (4Z,7Z,10Z,13Z,16Z)-Docosapentaenoyl-CoA. (4Z,7Z,10Z,13Z,16Z)-Docosapentaenoyl-CoA + Acetyl-CoA <=> CoA + (6Z,9Z,12Z,15Z,18Z)-3-Oxotetracosapentaenoyl-CoA (R07953, EC 2.3.1.16, 2.3.1.176). Catalysed by acetyl-CoA acyltransferase 1: acaa1; sterol carrier protein 2: scp2a.

Heme biosynthesis, animals and fungi, glycine => heme (module M00868, complete in this genome):
1. Glycine <=> 5-Aminolevulinate. Succinyl-CoA + Glycine <=> 5-Aminolevulinate + CoA + CO2 (R00830, EC 2.3.1.37). Catalysed by 5-aminolevulinate synthase: 110492405, 110494837, 110528663, alas2 (110532218).
2. 5-Aminolevulinate <=> Porphobilinogen. 2 5-Aminolevulinate <=> Porphobilinogen + 2 H2O (R00036, EC 4.2.1.24). Catalysed by porphobilinogen synthase: 110509774, alad (110523566).
3. Porphobilinogen <=> Hydroxymethylbilane. 4 Porphobilinogen + H2O <=> Hydroxymethylbilane + 4 Ammonia (R00084, EC 2.5.1.61). Catalysed by hydroxymethylbilane synthase: hmbsb (110503548), 110507390, hmbsa (110534248).
4. Hydroxymethylbilane <=> Uroporphyrinogen III. Hydroxymethylbilane <=> Uroporphyrinogen III + H2O (R03165, EC 4.2.1.75). Catalysed by uroporphyrinogen-III synthase: uros (110515215), 110515885.
5. Uroporphyrinogen III <=> Coproporphyrinogen III. Uroporphyrinogen III <=> Coproporphyrinogen III + 4 CO2 (R03197, EC 4.1.1.37). Catalysed by uroporphyrinogen decarboxylase: 110508716, 110530331.
6. Coproporphyrinogen III <=> Protoporphyrinogen IX. Coproporphyrinogen III + Oxygen <=> Protoporphyrinogen IX + 2 CO2 + 2 H2O (R03220, EC 1.3.3.3). Catalysed by coproporphyrinogen III oxidase: 110524036, cpox (110534779).
7. Protoporphyrinogen IX <=> Protoporphyrin. Protoporphyrinogen IX + 3 Oxygen <=> Protoporphyrin + 3 Hydrogen peroxide (R03222, EC 1.3.3.4). Catalysed by protoporphyrinogen/coproporphyrinogen III oxidase: ppox (110512261), 110538776.
8. Protoporphyrin <=> Heme. Protoporphyrin + Fe2+ <=> Heme + 2 H+ (R00310, EC 4.98.1.1). Catalysed by protoporphyrin/coproporphyrin ferrochelatase: fech (110523120).

NAD biosynthesis, tryptophan => quinolinate => NAD (module M00912, complete in this genome):
1. L-Tryptophan <=> L-Formylkynurenine. L-Tryptophan + Oxygen <=> L-Formylkynurenine (R00678, EC 1.13.11.11, 1.13.11.52). Catalysed by tryptophan 2,3-dioxygenase: tdo2a (110488929), 110505124; indoleamine 2,3-dioxygenase: 110525639, 110529307, ido1 (110536009).
2. L-Formylkynurenine <=> L-Kynurenine. L-Formylkynurenine + H2O <=> Formate + L-Kynurenine (R01959, EC 3.5.1.9). Catalysed by arylformamidase: afmid (110485515), 110495055.
3. L-Kynurenine <=> 3-Hydroxy-L-kynurenine. L-Kynurenine + Oxygen + NADPH + H+ <=> 3-Hydroxy-L-kynurenine + NADP+ + H2O (R01960, EC 1.14.13.9). Catalysed by kynurenine 3-monooxygenase: kmo (110502303), 110532536.
4. 3-Hydroxy-L-kynurenine <=> 3-Hydroxyanthranilate. 3-Hydroxy-L-kynurenine + H2O <=> 3-Hydroxyanthranilate + L-Alanine (R02668, EC 3.7.1.3). Catalysed by kynureninase: kynu (110495926).
5. 3-Hydroxyanthranilate <=> 2-Amino-3-carboxymuconate semialdehyde. 3-Hydroxyanthranilate + Oxygen <=> 2-Amino-3-carboxymuconate semialdehyde (R02665, EC 1.13.11.6). Catalysed by 3-hydroxyanthranilate 3,4-dioxygenase: haao (110502338).
6. 2-Amino-3-carboxymuconate semialdehyde <=> Quinolinate. Quinolinate + H2O <=> 2-Amino-3-carboxymuconate semialdehyde (R04293). Non-enzymatic.
7. Quinolinate <=> Nicotinate D-ribonucleotide. Nicotinate D-ribonucleotide + Diphosphate + CO2 <=> Quinolinate + 5-Phospho-alpha-D-ribose 1-diphosphate (R03348, EC 2.4.2.19). Catalysed by nicotinate-nucleotide pyrophosphorylase (carboxylating): 110485926, 110493651.
8. Nicotinate D-ribonucleotide <=> Deamino-NAD+. ATP + Nicotinate D-ribonucleotide <=> Diphosphate + Deamino-NAD+ (R03005, EC 2.7.7.1, 2.7.7.18). Catalysed by nicotinamide mononucleotide adenylyltransferase: nmnat2 (110508758), nmnat3 (110508888), 110530301, nmnat1 (110532330).
9. Deamino-NAD+ <=> NAD+. ATP + Deamino-NAD+ + L-Glutamine + H2O <=> AMP + Diphosphate + NAD+ + L-Glutamate (R00257, EC 6.3.5.1). Catalysed by NAD+ synthase (glutamine-hydrolysing): nadsyn1 (110506400).

Ubiquinone biosynthesis, eukaryotes, 4-hydroxybenzoate + polyprenyl-PP => ubiquinone (module M00128, complete in this genome):
1. 4-Hydroxybenzoate + all-trans-Polyprenyl diphosphate <=> 4-Hydroxy-3-polyprenylbenzoate. all-trans-Polyprenyl diphosphate + 4-Hydroxybenzoate <=> 4-Hydroxy-3-polyprenylbenzoate + Diphosphate (R05000, EC 2.5.1.39). Catalysed by 4-hydroxybenzoate polyprenyltransferase: 110535830, 118964873.
2. 4-Hydroxy-3-polyprenylbenzoate <=> 3,4-Dihydroxy-5-polyprenylbenzoate. 4-Hydroxy-3-polyprenylbenzoate + 2 Reduced [2Fe-2S] ferredoxin + Oxygen + 2 H+ <=> 3,4-Dihydroxy-5-polyprenylbenzoate + 2 Oxidized [2Fe-2S] ferredoxin + H2O (R08770, EC 1.14.15.45). Catalysed by 4-hydroxy-3-polyprenylbenzoate 5-hydroxylase / 2-methoxy-6-polyprenylphenol 4-hydroxylase: coq6 (110505567).
3. 3,4-Dihydroxy-5-polyprenylbenzoate <=> 3-Methoxy-4-hydroxy-5-polyprenylbenzoate. 3,4-Dihydroxy-5-polyprenylbenzoate + S-Adenosyl-L-methionine <=> 3-Methoxy-4-hydroxy-5-polyprenylbenzoate + S-Adenosyl-L-homocysteine (R08771, EC 2.1.1.114). Catalysed by polyprenyldihydroxybenzoate methyltransferase / 3-demethylubiquinol 3-O-methyltransferase: 110490015, coq3 (110519152).
4. 3-Methoxy-4-hydroxy-5-polyprenylbenzoate <=> 2-Polyprenyl-6-methoxyphenol. 3-Methoxy-4-hydroxy-5-polyprenylbenzoate <=> 2-Polyprenyl-6-methoxyphenol + CO2 (R08772, EC 4.1.1.130). Catalysed by 4-hydroxy-3-methoxy-5-polyprenylbenzoate decarboxylase: coq4 (110523570).
5. 2-Polyprenyl-6-methoxyphenol <=> 2-Methoxy-6-all-trans-polyprenyl-1,4-benzoquinol. 2-Polyprenyl-6-methoxyphenol + 2 Reduced [2Fe-2S] ferredoxin + Oxygen + 2 H+ <=> 2-Methoxy-6-all-trans-polyprenyl-1,4-benzoquinol + 2 Oxidized [2Fe-2S] ferredoxin + H2O (R13426, EC 1.14.15.46). Catalysed by 4-hydroxy-3-polyprenylbenzoate 5-hydroxylase / 2-methoxy-6-polyprenylphenol 4-hydroxylase: coq6.
6. 2-Methoxy-6-all-trans-polyprenyl-1,4-benzoquinol <=> 5-Methoxy-2-methyl-3-(all-trans-polyprenyl)benzene-1,4-diol. S-Adenosyl-L-methionine + 2-Methoxy-6-all-trans-polyprenyl-1,4-benzoquinol <=> S-Adenosyl-L-homocysteine + 5-Methoxy-2-methyl-3-(all-trans-polyprenyl)benzene-1,4-diol (R09737, EC 2.1.1.201). Catalysed by 2-methoxy-6-polyprenyl-1,4-benzoquinol methylase: coq5 (110526031).
7. 5-Methoxy-2-methyl-3-(all-trans-polyprenyl)benzene-1,4-diol => 2-Polyprenyl-3-methyl-6-methoxy-1,4-benzoquinone. Reaction R13456. No gene is listed for this step.
8. 2-Polyprenyl-3-methyl-6-methoxy-1,4-benzoquinone <=> 2-Polyprenyl-3-methyl-5-hydroxy-6-methoxy-1,4-benzoquinone. 2-Polyprenyl-3-methyl-6-methoxy-1,4-benzoquinone + NADH + Oxygen <=> 2-Polyprenyl-3-methyl-5-hydroxy-6-methoxy-1,4-benzoquinone + NAD+ + H2O (R13408, EC 1.14.13.253). Catalysed by 3-demethoxyubiquinone 3-hydroxylase (NADH): coq7 (100301840), 110493493.
9. 2-Polyprenyl-3-methyl-5-hydroxy-6-methoxy-1,4-benzoquinone <=> Ubiquinone. 2-Polyprenyl-3-methyl-5-hydroxy-6-methoxy-1,4-benzoquinone + S-Adenosyl-L-methionine <=> Ubiquinone + S-Adenosyl-L-homocysteine (R08781, EC 2.1.1.64). Catalysed by polyprenyldihydroxybenzoate methyltransferase / 3-demethylubiquinol 3-O-methyltransferase: 110490015, coq3.

Tryptophan metabolism, tryptophan => kynurenine => 2-aminomuconate (module M00038, complete in this genome):
1. L-Tryptophan <=> L-Formylkynurenine. Reaction R00678 (tdo2a, 110505124, 110525639, 110529307, ido1), as in step 1 of module M00912.
2. L-Formylkynurenine <=> L-Kynurenine. Reaction R01959 (afmid, 110495055), as in step 2 of module M00912.
3. L-Kynurenine <=> 3-Hydroxy-L-kynurenine. Reaction R01960 (kmo, 110532536), as in step 3 of module M00912.
4. 3-Hydroxy-L-kynurenine <=> 3-Hydroxyanthranilate. Reaction R02668 (kynu), as in step 4 of module M00912.
5. 3-Hydroxyanthranilate <=> 2-Amino-3-carboxymuconate semialdehyde. Reaction R02665 (haao), as in step 5 of module M00912.
6. 2-Amino-3-carboxymuconate semialdehyde <=> 2-Aminomuconate semialdehyde. 2-Amino-3-carboxymuconate semialdehyde <=> 2-Aminomuconate semialdehyde + CO2 (R04323, EC 4.1.1.45). Catalysed by aminocarboxymuconate-semialdehyde decarboxylase: acmsd (110501868).
7. 2-Aminomuconate semialdehyde <=> 2-Aminomuconate. 2-Aminomuconate semialdehyde + NAD+ + H2O <=> 2-Aminomuconate + H+ + NADH (R03889, EC 1.2.1.32). Catalysed by aminomuconate-semialdehyde dehydrogenase: aldh8a1 (110514696).

C5 isoprenoid biosynthesis, mevalonate pathway (module M00095, complete in this genome):
1. Acetyl-CoA <=> Acetoacetyl-CoA. Reaction R00238 (acat2, acat1, 110525808, acaa2, hadhb, acaa1), as in step 28 of module M00087.
2. Acetoacetyl-CoA + Acetyl-CoA <=> (S)-3-Hydroxy-3-methylglutaryl-CoA. (S)-3-Hydroxy-3-methylglutaryl-CoA + CoA <=> Acetyl-CoA + H2O + Acetoacetyl-CoA (R01978, EC 2.3.3.10). Catalysed by hydroxymethylglutaryl-CoA synthase: hmgcs1 (110523168).
3. (S)-3-Hydroxy-3-methylglutaryl-CoA <=> (R)-Mevalonate. (R)-Mevalonate + CoA + 2 NADP+ <=> (S)-3-Hydroxy-3-methylglutaryl-CoA + 2 NADPH + 2 H+ (R02082, EC 1.1.1.34). Catalysed by hydroxymethylglutaryl-CoA reductase (NADPH): hmgcra (100135848), 110523461.
4. (R)-Mevalonate <=> (R)-5-Phosphomevalonate. ATP + (R)-Mevalonate <=> ADP + (R)-5-Phosphomevalonate (R02245, EC 2.7.1.36). Catalysed by mevalonate kinase: 110525361, mvk (110535761).
5. (R)-5-Phosphomevalonate <=> (R)-5-Diphosphomevalonate. ATP + (R)-5-Phosphomevalonate <=> ADP + (R)-5-Diphosphomevalonate (R03245, EC 2.7.4.2). Catalysed by phosphomevalonate kinase: pmvk (110513733).
6. (R)-5-Diphosphomevalonate <=> Isopentenyl diphosphate. ATP + (R)-5-Diphosphomevalonate <=> ADP + Orthophosphate + Isopentenyl diphosphate + CO2 (R01121, EC 4.1.1.33). Catalysed by diphosphomevalonate decarboxylase: 110506596, mvda (110526469).
7. Isopentenyl diphosphate <=> Dimethylallyl diphosphate (R01123, EC 5.3.3.2). Catalysed by isopentenyl-diphosphate Delta-isomerase: idi1 (100301790).

Purine degradation, xanthine => urea (module M00546, complete in this genome):
1. Xanthine <=> Urate. Reaction R02103 (xdh), as in step 7 of module M00958. Alternatively: Reaction R02107 (xdh), as in step 7 of module M00958.
2. Urate <=> 5-Hydroxyisourate. Urate + Oxygen + H2O <=> 5-Hydroxyisourate + Hydrogen peroxide (R02106, EC 1.7.3.3). Catalysed by urate oxidase: uox (110521955).
3. 5-Hydroxyisourate <=> 5-Hydroxy-2-oxo-4-ureido-2,5-dihydro-1H-imidazole-5-carboxylate. 5-Hydroxyisourate + H2O <=> 5-Hydroxy-2-oxo-4-ureido-2,5-dihydro-1H-imidazole-5-carboxylate (R06601, EC 3.5.2.17). Catalysed by 5-hydroxyisourate hydrolase: uraha (110506594), urahb (110521371).
4. 5-Hydroxy-2-oxo-4-ureido-2,5-dihydro-1H-imidazole-5-carboxylate <=> (S)-Allantoin. 5-Hydroxy-2-oxo-4-ureido-2,5-dihydro-1H-imidazole-5-carboxylate <=> (S)-Allantoin + CO2 (R06604, EC 4.1.1.97). Catalysed by 2-oxo-4-hydroxy-4-carboxy-5-ureidoimidazoline decarboxylase: urad (110535342).
5. (S)-Allantoin <=> Allantoate. (S)-Allantoin + H2O <=> Allantoate (R02425, EC 3.5.2.5). Catalysed by allantoinase: zgc:103559 (110524875).
6. Allantoate <=> Urea. Allantoate + H2O <=> (S)-Ureidoglycolate + Urea (R02422, EC 3.5.3.4). Catalysed by allantoicase: allc (110529820).

Steroid hormone biosynthesis, cholesterol => pregnenolone => progesterone (module M00107, complete in this genome):
1. Cholesterol <=> 20alpha-Hydroxycholesterol. Cholesterol + Oxygen + 2 H+ + 2 Reduced adrenal ferredoxin <=> 20alpha-Hydroxycholesterol + H2O + 2 Oxidized adrenal ferredoxin (R01454, EC 1.14.15.6). Catalysed by cholesterol monooxygenase (side-chain-cleaving): 110501505.
2. 20alpha-Hydroxycholesterol <=> 20alpha,22beta-Dihydroxycholesterol. 20alpha-Hydroxycholesterol + Oxygen + 2 Reduced adrenal ferredoxin + 2 H+ <=> 20alpha,22beta-Dihydroxycholesterol + H2O + 2 Oxidized adrenal ferredoxin (R04854, EC 1.14.15.6). Catalysed by cholesterol monooxygenase (side-chain-cleaving): 110501505.
3. From the substrate of step 1: Cholesterol <=> 22(R)-Hydroxycholesterol. Cholesterol + Oxygen + 2 Reduced adrenal ferredoxin + 2 H+ <=> 22(R)-Hydroxycholesterol + H2O + 2 Oxidized adrenal ferredoxin (R02723, EC 1.14.15.6). Catalysed by cholesterol monooxygenase (side-chain-cleaving): 110501505.
4. 22(R)-Hydroxycholesterol <=> 20alpha,22beta-Dihydroxycholesterol. 22(R)-Hydroxycholesterol + Oxygen + 2 Reduced adrenal ferredoxin + 2 H+ <=> 20alpha,22beta-Dihydroxycholesterol + H2O + 2 Oxidized adrenal ferredoxin (R04855, EC 1.14.15.6). Catalysed by cholesterol monooxygenase (side-chain-cleaving): 110501505.
5. 20alpha,22beta-Dihydroxycholesterol <=> Pregnenolone. 20alpha,22beta-Dihydroxycholesterol + Oxygen + 2 Reduced adrenal ferredoxin + 2 H+ <=> 4-Methylpentanal + Pregnenolone + 2 H2O + 2 Oxidized adrenal ferredoxin (R03933, EC 1.14.15.6). Catalysed by cholesterol monooxygenase (side-chain-cleaving): 110501505.
6. Pregnenolone <=> Progesterone. Pregnenolone + NAD+ <=> Progesterone + NADH + H+ (R02216, EC 1.1.1.145, 5.3.3.1). Catalysed by 3beta-hydroxy-Delta5-steroid dehydrogenase / steroid Delta-isomerase: hsd3b1 (100136743).

C19/C18-Steroid hormone biosynthesis, pregnenolone => androstenedione => estrone (module M00110, complete in this genome):
1. Pregnenolone <=> 17alpha-Hydroxypregnenolone. Pregnenolone + [Reduced NADPH---hemoprotein reductase] + Oxygen <=> 17alpha-Hydroxypregnenolone + [Oxidized NADPH---hemoprotein reductase] + H2O (R03783, EC 1.14.14.19). Catalysed by steroid 17alpha-monooxygenase / 17alpha-hydroxyprogesterone deacetylase: cyp17a1 (100137017), cyp17a2 (110509408).
